Exchange and demand reactions in Carnobacterium maltaromaticum
Subsystem of Carnobacterium_maltaromaticum_S44_bc39__testmultiplegenomes.RAST.fbamodel (TheMEMOLab/SalmonMicrobialGenomeAtlas_SMGA), a genome-scale metabolic model of Carnobacterium maltaromaticum. It holds 109 reactions.

Boundary reactions, extracellular_0, both ways: Urea; H+; L-methionine R-oxide; Pb; Salicin; Cd2+; GLUM; D-Fructose; Glycerol-3-phosphate; L-Glutamate; Na+; Cu2+; L-Leucine; D-Mannitol; GLCN; NH3; L-Arginine; Ornithine; Maltose; K+; Glycerol; Phosphate; L-Methionine; Citrate; Choline sulfate; Zn2+; Choline; D-Glucose; Sucrose; Dulcose; GABA; Spermidine; Ferrichrome; D-Methionine; N-Acetyl-D-glucosamine; Butyro-betaine; Gly-Cys; Ursin; Putrescine; XAN; Allantoin; Riboflavin; Sorbitol; Mg; D-Mannose; Fe2+; BET; Formate; fe3; Mn2+; Co2+; ARSENOBETAINE; L-Methionine S-oxide; Hg2+; Aminoethanol; TRHL; D-Ribose; HYXN; crotonobetaine; Sulfate; L-Isoleucine; BIOT; L-Ascorbate; O2; Uracil; L-Glutamine; L-Valine; Methanol; L-Malate; CELB; N-Acetylmuramate; Oxalate; Enterobactin; Fe-enterochlin; CO2; Methane; H2; H2O; Cbl; Thiamin; L-Phenylalanine; Folate; Pyridoxal; L-Asparagine; L-Proline; S-Adenosyl-L-methionine; L-Cysteine; L-Aspartate; L-Histidine; L-Lysine; Niacin; L-Tryptophan; Glycine; L-Tyrosine; L-Threonine; PAN; L-Serine; L-Alanine; Heme; Ethanol; Cl-; Ca2+; D-Arabinose; Myristic acid; 1,2-Diacyl-sn-glycerol dioctadecanoyl; S-Ribosylhomocysteine; 5-Aminolevulinate.

Boundary reactions, cytosol_0, both ways: 4-5-dihydroxy-2-3-pentanedione; Biomass.